Pantothenate and CoA biosynthesis in Staphylococcus aureus (strain MRSA ST398 / isolate S0385)
Subsystem of Path2Models BMID000000142353, a genome-scale metabolic model of Staphylococcus aureus (strain MRSA ST398 / isolate S0385). It holds 19 reactions and 16 genes.
The model assigns no subsystems; reactions are grouped by the KEGG pathway of their KEGG reaction, so a group may be only a fragment of its pathway. Arrows are two-way because the pipeline did not curate directions.

reaction | equation | compartment | EC | gene rule | PMID
MNXR392_i: pyruvate:pyruvate acetaldehydetransferase (decarboxylating) | H(+) + 2 pyruvate <=> CO(2) + 2-acetyllactate | intracellular | 2.2.1.6, 4.1.3.18 | SAPIG2093 or SAPIG2094 or SAPIG2268 | -
MNXR3145_i: 2,3-Dihydroxy-3-methylbutanoate:NADP+ oxidoreductase (isomerizing) | H(+) + 2-acetyllactate + NADPH <=> NADP(+) + 2,3-dihydroxy-3-methylbutanoate | intracellular | 1.1.1.86 | SAPIG2095 | -
MNXR1535_i: 2,3-Dihydroxy-3-methylbutanoate hydro-lyase | 2,3-dihydroxy-3-methylbutanoate <=> H2O + 3-methyl-2-oxobutanoate | intracellular | 4.2.1.9 | SAPIG2092 | -
MNXR32586_i: L-Valine:2-oxoglutarate aminotransferase | 3-methyl-2-oxobutanoate + L-glutamate <=> L-valine zwitterion + 2-oxoglutarate | intracellular | 2.6.1.42, 2.6.1.6 | SAPIG0629 | -
MNXR3626_i: 5,10-Methylenetetrahydrofolate:3-methyl-2-oxobutanoate hydroxymethyltransferase | (6R)-5,10-methylenetetrahydrofolate + H2O + 3-methyl-2-oxobutanoate <=> (6S)-5,6,7,8-tetrahydrofolate + 2-dehydropantoate | intracellular | 2.1.2.11 | SAPIG2647 | -
MNXR1788_i: (R)-Pantoate:NADP+ 2-oxidoreductase | H(+) + NADPH + 2-dehydropantoate <=> NADP(+) + (R)-pantoate | intracellular | 1.1.1.169 | SAPIG2495 or SAPIG2648 | -
MNXR4088_i: (R)-Pantoate:beta-alanine ligase (AMP-forming) | H(+) + diphosphate(3-) + AMP + (R)-pantothenate <=> beta-alanine zwitterion + ATP + (R)-pantoate | intracellular | 6.3.2.1 | SAPIG2646 | -
MNXR855_i: L-aspartate 1-carboxy-lyase (beta-alanine-forming) | H(+) + L-aspartate(1-) <=> CO(2) + beta-alanine zwitterion | intracellular | 4.1.1.11, 4.1.1.15 | SAPIG2645 | -
MNXR6078_i: Pantothenate amidohydrolase | H2O + (R)-pantothenate <=> beta-alanine zwitterion + (R)-pantoate | intracellular | 3.5.1.22 | SAPIG2646 | -
MNXR4382_i: N-[(R)-4'-Phosphopantothenoyl]-L-cysteine carboxy-lyase | H(+) + N-[(R)-4-phosphonatopantothenoyl]-L-cysteinate <=> CO(2) + D-pantetheine 4'-phosphate | intracellular | 4.1.1.36 | SAPIG1209 | -
MNXR5843_i: ATP:pantothenate 4'-phosphotransferase | H(+) + D-pantetheine 4'-phosphate + ADP <=> pantetheine + ATP | intracellular | 2.7.1.33, 2.7.1.34 | SAPIG2172 | -
MNXR4514_i: ATP:pantetheine-4'-phosphate adenylyltransferase | H(+) + ATP + D-pantetheine 4'-phosphate <=> diphosphate(3-) + 3'-dephospho-CoA(2-) | intracellular | 2.7.7.3 | SAPIG1121 | -
MNXR1772_i: ATP:dephospho-CoA 3'-phosphotransferase | H(+) + CoA + ADP <=> ATP + 3'-dephospho-CoA(2-) | intracellular | 2.7.1.24 | SAPIG1742 | -
MNXR1773_i: Dephospho-CoA nucleotidohydrolase | H2O + 3'-dephospho-CoA(2-) <=> 2 H(+) + AMP + D-pantetheine 4'-phosphate | intracellular | 3.6.1.9 | SAPIG1121 | -
MNXR4401_i: (R)-4'-Phosphopantothenate:L-cysteine ligase | H(+) + diphosphate(3-) + AMP + N-[(R)-4-phosphonatopantothenoyl]-L-cysteinate <=> ATP + (R)-4'-phosphopantothenate + L-cysteine zwitterion | intracellular | 6.3.2.5 | SAPIG1209 | -
MNXR4400_i: (R)-4'-Phosphopantothenate:L-cysteine ligase | (R)-4'-phosphopantothenate + L-cysteine zwitterion + CTP(3-) <=> H(+) + diphosphate(3-) + CMP + N-[(R)-4-phosphonatopantothenoyl]-L-cysteinate | intracellular | 6.3.2.5 | SAPIG1209 | -
MNXR15661_i: ATP:pantothenate 4'-phosphotransferase | H(+) + N-[(R)-4-phosphonatopantothenoyl]-L-cysteinate + ADP <=> ATP + N-[(R)-pantothenoyl]-L-cysteinate | intracellular | 2.7.1.33 | SAPIG2172 | -
MNXR4362_i: ATP:pantothenate 4'-phosphotransferase | H(+) + (R)-4'-phosphopantothenate + ADP <=> ATP + (R)-pantothenate | intracellular | 2.7.1.33 | SAPIG2172 | -
MNXR35618_i: CoA:apo-[acyl-carrier-protein] pantetheinephosphotransferase | CoA + apo-[acyl-carrier protein] <=> adenosine 3',5'-bisphosphate + holo-[acyl-carrier protein] | intracellular | 2.7.8.-, 2.7.8.7 | SAPIG2112 | -

Genes: SAPIG0629, SAPIG2092, SAPIG2093, SAPIG2094, SAPIG2268, SAPIG2646, SAPIG2645, SAPIG1742, SAPIG2112, SAPIG2172, SAPIG1209, SAPIG2495, SAPIG2648, SAPIG2647, SAPIG2095, SAPIG1121